Transport, Outer Membrane in an organism or community that the file does not name
Subsystem of Y_pseudotuberculosis (behzadk/ParaGEM), a genome-scale metabolic model of an organism or community that the file does not name. It holds 36 reactions and 20 genes.
The model file names no subsystems; reactions are grouped by the subsystem or pathway that their identifiers have in BiGG, VMH, KEGG or MetaCyc, so a group may be only a fragment of its pathway.

1. 1,4-alpha-D-glucan transport via diffusion (extracellular to periplasm) irreversible (14GLUCANtexi), EC 2.4.1.161
   1,4-alpha-D-glucan [extracellular space] => 1,4-alpha-D-glucan [periplasm]
   Genes: AJJ57616_1 or AJJ58073_1

2. Ketogluconate transport via diffusion  extracellular to periplasm (2DHGLCNtex)
   2-Dehydro-D-gluconate [extracellular space] <=> 2-Dehydro-D-gluconate [periplasm]

3. 4-Hydroxybenzoate transport (extracellular) (4HBZtex)
   4-Hydroxybenzoate [extracellular space] <=> 4-Hydroxybenzoate [periplasm]
   Genes: AJJ60057_1 or AJJ61044_1

4. N-acetylneuraminate transport via diffusion (extracellular to periplasm) (ACNAMtex)
   N-Acetylneuraminate [extracellular space] <=> N-Acetylneuraminate [periplasm]
   Genes: AJJ59833_1 or AJJ60188_1 or AJJ61239_1

5. Arsenate transporter (extracellular to periplasm) (ASO4tex)
   Arsenate [extracellular space] <=> Arsenate [periplasm]
   Genes: AJJ60057_1 or AJJ61044_1

6. Butanol transport via diffusion (extracellular to periplasm) (BTOHtex)
   Butanol [extracellular space] <=> Butanol [periplasm]
   Genes: AJJ60057_1 or AJJ61044_1

7. Benzoate transport via diffusion (extracellular to periplasm) (BZtex)
   Benzoate [extracellular space] <=> Benzoate [periplasm]
   Genes: AJJ60057_1 or AJJ61044_1

8. Chloramphenicol transport via TolC system (CMtpp)
   Chloramphenicol [periplasm] + H+ [periplasm] => H+ [cytosol] + Chloramphenicol [extracellular space]
   Genes: (AJJ57757_1 and AJJ57779_1 and AJJ60988_1) or (AJJ57757_1 and AJJ58911_1 and AJJ60988_1) or (AJJ57757_1 and AJJ59539_1 and AJJ60988_1) or (AJJ57779_1 and AJJ58306_1 and AJJ60988_1)

9. Fatty acid (dodecanoate) transport via facilitated irreversible diffusion (extracellular to periplasm) (DDCAtexi)
   Dodecanoate (n-C12:0) [extracellular space] => Dodecanoate (n-C12:0) [periplasm]
   Genes: AJJ57678_1

10. Doxorubicin transport via TolC system (DOXRBCNtpp)
   Doxorubicin [periplasm] + H+ [periplasm] => H+ [cytosol] + Doxorubicin [extracellular space]
   Genes: (AJJ57757_1 and AJJ57779_1 and AJJ60988_1) or (AJJ57757_1 and AJJ58911_1 and AJJ60988_1) or (AJJ57757_1 and AJJ59539_1 and AJJ60988_1) or (AJJ57779_1 and AJJ58306_1 and AJJ60988_1)

11. Ferric-dicitrate transport via ton system (extracellular) (FE3DCITtonex)
   Fe(III)dicitrate [extracellular space] + H+ [periplasm] => H+ [cytosol] + Fe(III)dicitrate [periplasm]
   Genes: AJJ57312_1 and AJJ59038_1 and AJJ60300_1 and AJJ60573_1

12. Fe-enterobactin transport via ton system (extracellular) (FEENTERtonex)
   Fe-enterobactin [extracellular space] + H+ [periplasm] => H+ [cytosol] + Fe-enterobactin [periplasm]
   Genes: AJJ57312_1 and AJJ60300_1 and AJJ60573_1

13. Fusidic acid transport via TolC system (FUSAtpp)
   Fusidic acid [periplasm] + H+ [periplasm] => H+ [cytosol] + Fusidic acid [extracellular space]
   Genes: (AJJ57757_1 and AJJ57779_1 and AJJ60988_1) or (AJJ57757_1 and AJJ58911_1 and AJJ60988_1) or (AJJ57757_1 and AJJ59539_1 and AJJ60988_1) or (AJJ57779_1 and AJJ58306_1 and AJJ60988_1)

14. Guanine transport via diffusion (extracellular to periplasm) (GUAtex)
   Guanine [extracellular space] <=> Guanine [periplasm]
   Genes: AJJ60057_1 or AJJ61044_1

15. Hexadecanoate transport via facilitated irreversible diffusion (extracellular to periplasm) (HDCAtexi)
   Hexadecanoate (n-C16:0) [extracellular space] => Hexadecanoate (n-C16:0) [periplasm]
   Genes: AJJ57678_1

16. Hexadecenoate transport via facilitated irreversible diffusion (extracellular to periplasm) (HDCEAtexi)
   Hexadecenoate (n-C16:1) [extracellular space] => Hexadecenoate (n-C16:1) [periplasm]
   Genes: AJJ57678_1

17. 4-hydroxyphenylacetate transport via diffusion (extracellular to periplasm) (HPAtex)
   4-Hydroxyphenylacetate [extracellular space] <=> 4-Hydroxyphenylacetate [periplasm]
   Genes: AJJ59833_1 or AJJ60188_1 or AJJ61156_1 or AJJ61283_1

18. Maltohexaose transport via diffusion (extracellular to periplasm) irreversible (MALTHXtexi)
   Maltohexaose [extracellular space] => Maltohexaose [periplasm]
   Genes: AJJ57616_1 or AJJ58073_1

19. MaltopentaoseMaltotriose transport via diffusion (extracellular to periplasm) irreversible (MALTPTtexi)
   Maltopentaose [extracellular space] => Maltopentaose [periplasm]
   Genes: AJJ57616_1 or AJJ58073_1

20. MaltoseMaltotriose transport via diffusion (extracellular to periplasm) irreversible (MALTtexi)
   Maltose [extracellular space] => Maltose [periplasm]
   Genes: AJJ57616_1 or AJJ58073_1

21. Maltotriose transport via diffusion (extracellular to periplasm) irreversible (MALTTRtexi)
   Maltotriose [extracellular space] => Maltotriose [periplasm]
   Genes: AJJ57616_1 or AJJ58073_1

22. MaltotetraoseMaltotriose transport via diffusion (extracellular to periplasm) irreversible (MALTTTRtexi)
   Maltotetraose [extracellular space] => Maltotetraose [periplasm]
   Genes: AJJ57616_1 or AJJ58073_1

23. Minocycline transport via TolC system (MINCYCtpp)
   H+ [periplasm] + Minocycline [periplasm] => H+ [cytosol] + Minocycline [extracellular space]
   Genes: (AJJ57757_1 and AJJ57779_1 and AJJ60988_1) or (AJJ57757_1 and AJJ58911_1 and AJJ60988_1) or (AJJ57757_1 and AJJ59539_1 and AJJ60988_1) or (AJJ57779_1 and AJJ58306_1 and AJJ60988_1)

24. Myo-inositol phosphate transport via diffusion (extracellular to periplasm) (MINOHPtexi)
   Myo-Inositol hexakisphosphate [extracellular space] => Myo-Inositol hexakisphosphate [periplasm]

25. Octadecanoate transport via facilitated irreversible diffusion (extracellular to periplasm) (OCDCAtexi)
   Octadecanoate (n-C18:0) [extracellular space] => Octadecanoate (n-C18:0) [periplasm]
   Genes: AJJ57678_1

26. Octadecenoate (n-C18:1) transport via facilitated irreversible diffusion (extracellular to periplasm) (OCDCEAtexi)
   Octadecenoate (n-C18:1) [extracellular space] => Octadecenoate (n-C18:1) [periplasm]
   Genes: AJJ57678_1

27. Propanol transport via diffusion (extracellular to periplasm) (PPOHtex)
   1-Propanol [extracellular space] <=> 1-Propanol [periplasm]
   Genes: AJJ60057_1 or AJJ61044_1

28. Salmochelin S4 Fe III transport via ton system extracellular (SALCHS4FEtonex)
   H+ [periplasm] + Salmochelin-S4-Fe-III [extracellular space] => H+ [cytosol] + Salmochelin-S4-Fe-III [periplasm]

29. Toluene  outer membrane porin transport (TOLtex)
   Toluene [extracellular space] <=> Toluene [periplasm]
   Genes: AJJ60057_1 or AJJ61044_1

30. Tetradecanoate transport via facilitated irreversible diffusion (extracellular to periplasm) (TTDCAtexi)
   Tetradecanoate (n-C14:0) [extracellular space] => Tetradecanoate (n-C14:0) [periplasm]
   Genes: AJJ57678_1

31. Tetradecenoate transport via facilitated irreversible diffusion (extracellular to periplasm) (TTDCEAtexi)
   Tetradecenoate (n-C14:1) [extracellular space] => Tetradecenoate (n-C14:1) [periplasm]
   Genes: AJJ57678_1

32. Tetracycline transport via TolC system (TTRCYCtpp)
   H+ [periplasm] + Tetracycline [periplasm] => H+ [cytosol] + Tetracycline [extracellular space]
   Genes: (AJJ57757_1 and AJJ57779_1 and AJJ60988_1) or (AJJ57757_1 and AJJ58911_1 and AJJ60988_1) or (AJJ57757_1 and AJJ59539_1 and AJJ60988_1) or (AJJ57779_1 and AJJ58306_1 and AJJ60988_1)

33. Novobiocin transport via diffusion (extracellular to periplasm) (NOVBCNtex)
   Novobiocin [extracellular space] <=> Novobiocin [periplasm]
   Genes: none (spontaneous)

34. Novobiocin transport via TolC system (NOVBCNtpp)
   H+ [periplasm] + Novobiocin [periplasm] => H+ [cytosol] + Novobiocin [extracellular space]
   Genes: (AJJ57757_1 and AJJ57779_1 and AJJ60988_1) or (AJJ57757_1 and AJJ58911_1 and AJJ60988_1) or (AJJ57757_1 and AJJ59539_1 and AJJ60988_1) or (AJJ57779_1 and AJJ58306_1 and AJJ60988_1)

35. Rifampin transport via diffusion (extracellular to periplasm) (RFAMPtex)
   Rifampin [extracellular space] <=> Rifampin [periplasm]
   Genes: none (spontaneous)

36. Rifampin transport via TolC system (RFAMPtpp)
   H+ [periplasm] + Rifampin [periplasm] => H+ [cytosol] + Rifampin [extracellular space]
   Genes: (AJJ57757_1 and AJJ57779_1 and AJJ60988_1) or (AJJ57757_1 and AJJ58911_1 and AJJ60988_1) or (AJJ57757_1 and AJJ59539_1 and AJJ60988_1) or (AJJ57779_1 and AJJ58306_1 and AJJ60988_1)